bin1.mdl (vicru93/Community-scale-metabolic-modelling-in-AD): Fructose and mannose metabolism
Organism: an organism or community that the file does not name
4 reactions and 9 genes.
The model file names no subsystems; reactions are grouped by the subsystem or pathway that their identifiers have in BiGG, VMH, KEGG or MetaCyc, so a group may be only a fragment of its pathway.

1. Protein-N(pai)-phosphohistidine:sugar N(pai)-phosphotransferase, EC 2.7.1.69
   L-Sorbose + Protein N-pros-phosphohistidine <-> L-Sorbose 1P + Protein histidine  (cytosol)
   Genes: Desemzia_incerta.CDS.1616
   Rhea 49299; KEGG R04076; MetaNetX MNXR139243

2. ATP:D-fructose-1-phosphate 6-phosphotransferase, EC 2.7.1.56
   ATP + D-fructose-1-phosphate -> ADP + H+ + D-fructose-1,6-bisphosphate  (cytosol)
   Genes: Desemzia_incerta.CDS.590_mRNA and Desemzia_incerta.CDS.647 and Desemzia_incerta.CDS.663 and Desemzia_incerta.CDS.590 and Desemzia_incerta.CDS.663_mRNA
   Rhea 14216, 14214; KEGG R02071; MetaNetX MNXR99652, MNXR139082

3. D-Fructose 1-phosphate D-glyceraldehyde-3-phosphate-lyase, EC 4.1.2.13
   D-fructose-1-phosphate <-> Glycerone-phosphate + D-Glyceraldehyde  (cytosol)
   Genes: Desemzia_incerta.CDS.1210_mRNA and Desemzia_incerta.CDS.1210
   Rhea 30852, 30854; KEGG R02568; MetaNetX MNXR140842, MNXR99460

4. D-Mannose 6-phosphate 1,6-phosphomutase, EC 5.4.2.8
   D-mannose-6-phosphate <-> D-Mannose1-phosphate  (cytosol)
   Genes: Desemzia_incerta.CDS.835
   Rhea 11143; KEGG R01818; MetaNetX MNXR101729, MNXR138640